Pathway: Glycerolipid metabolism - Synechocystis sp. PCC 6803 PCC-P
KEGG pathway syq00561
Organism: Synechocystis sp. PCC 6803 PCC-P (Prokaryotes > Bacteria > Cyanobacteriota > Synechocystis)
Derived from the reference map by orthology, which does not show that the pathway is active here.
Class: Metabolism > Lipid metabolism

## Acylglycerol degradation (module M00098, partly present)
1. Triacylglycerol => 1,2-Diacyl-sn-glycerol. Triacylglycerol + H2O <=> 1,2-Diacyl-sn-glycerol + Fatty acid (R02250, EC 3.1.1.3). Catalysed by triacylglycerol lipase: sll1969 (SYNPCCP_0828).
2. 1,2-Diacyl-sn-glycerol => 1-Acylglycerol. 1,2-Diacyl-sn-glycerol + H2O <=> 1-Acylglycerol + Fatty acid (R02687, EC 3.1.1.3). Catalysed by triacylglycerol lipase: sll1969.
3. 1-Acylglycerol => Glycerol. Reaction R01351. No gene is listed for this step.

## Triacylglycerol biosynthesis (module M00089, partly present)
1. sn-Glycerol 3-phosphate => 1-Acyl-sn-glycerol 3-phosphate. Reaction R00851. No gene is listed for this step.
2. 1-Acyl-sn-glycerol 3-phosphate => Phosphatidate. Phosphatidate + CoA <=> 1-Acyl-sn-glycerol 3-phosphate + Acyl-CoA (R02241, EC 2.3.1.51). Catalysed by 1-acyl-sn-glycerol-3-phosphate acyltransferase: sll1848 (SYNPCCP_2029).
3. Phosphatidate => 1,2-Diacyl-sn-glycerol. Reaction R02239. No gene is listed for this step.
4. 1,2-Diacyl-sn-glycerol => Triacylglycerol. Triacylglycerol + CoA <=> 1,2-Diacyl-sn-glycerol + Acyl-CoA (R02251, EC 2.3.1.20). Catalysed by diacylglycerol/phytol O-acyltransferase: slr2103 (SYNPCCP_1420).

## Further reactions
* UDP-glucose => UDP-6-sulfoquinovose. UDP-glucose + Sulfite <=> UDP-6-sulfoquinovose + H2O (R05775, EC 3.13.1.1). Catalysed by UDP-sulfoquinovose synthase: sqdB (SYNPCCP_0579).
* Glycerol => sn-Glycerol 3-phosphate. ATP + Glycerol <=> ADP + sn-Glycerol 3-phosphate (R00847, EC 2.7.1.30). Catalysed by glycerol kinase: glpK (SYNPCCP_1778).
* Acyl phosphate + sn-Glycerol 3-phosphate => 1-Acyl-sn-glycerol 3-phosphate. Acyl phosphate + sn-Glycerol 3-phosphate <=> 1-Acyl-sn-glycerol 3-phosphate + Orthophosphate (R12241, EC 2.3.1.275). Catalysed by acyl phosphate:glycerol-3-phosphate acyltransferase: sll1973 (SYNPCCP_1422).
* 1,2-Diacyl-sn-glycerol => Phosphatidate. ATP + 1,2-Diacyl-sn-glycerol <=> ADP + Phosphatidate (R02240, EC 2.7.1.107). Catalysed by diacylglycerol kinase (ATP): dgkA (SYNPCCP_2313).
* 1,2-Diacyl-sn-glycerol => 3-D-Glucosyl-1,2-diacylglycerol. UDP-glucose + 1,2-Diacyl-sn-glycerol <=> UDP + 3-D-Glucosyl-1,2-diacylglycerol (R02689, EC 2.4.1.336). Catalysed by 1,2-diacylglycerol 3-beta-glucosyltransferase: mgdA (SYNPCCP_1678).
* 3-D-Glucosyl-1,2-diacylglycerol <=> 1,2-Diacyl-3-beta-D-galactosyl-sn-glycerol (R11080, EC 5.1.3.34). Catalysed by monoglucosyldiacylglycerol epimerase: sll1376 (SYNPCCP_1680).
* D-Glyceraldehyde <=> D-Glycerate. D-Glyceraldehyde + NAD+ + H2O <=> D-Glycerate + NADH + H+ (R01752, EC 1.2.1.3). Catalysed by aldehyde dehydrogenase (NAD+): slr0091 (SYNPCCP_2600).
* D-Glycerate => 2-Phospho-D-glycerate. D-Glycerate + ATP <=> 2-Phospho-D-glycerate + ADP (R08572, EC 2.7.1.165). Catalysed by glycerate 2-kinase: slr1840 (SYNPCCP_0873).
* Glycerol <=> D-Glyceraldehyde. Glycerol + NADP+ <=> D-Glyceraldehyde + NADPH + H+ (R01041, EC 1.1.1.2). Catalysed by alcohol dehydrogenase (NADP+): slr0942 (SYNPCCP_1827).
* Acyl-[acyl-carrier protein] => Acyl phosphate. Acyl-[acyl-carrier protein] + Orthophosphate <=> Acyl phosphate + Acyl-carrier protein (R12240, EC 2.3.1.274). Catalysed by phosphate acyltransferase: plsX (SYNPCCP_1440).

## Modules complete in this genome
* Sulfoquinovosyldiacylglycerol (SQDG) biosynthesis, glucose-1P => SQDG (M01048)
